AGORA2 Enterococcus faecium 7330519 3: genome-scale metabolic model of Enterococcus faecium 7330519 3 (version 2.01)
AGORA2 reconstructs the metabolism of human-associated microbes: drafts from KBase/ModelSEED refined with the DEMETER pipeline (Heinken et al. 2023, PMID 36658342).

The model has 1062 reactions, 935 metabolites and 708 genes. Metabolites by compartment: cytosol 786, extracellular space 149.

Subsystems (reactions, genes):
- Exchange/demand reaction: 162, 113
- Transport, extracellular: 154, 170
- Glycerophospholipid metabolism: 112, 20
- Fatty acid synthesis: 101, 6
- Cell wall biosynthesis: 57, 25
- Nucleotide interconversion: 57, 31
- Glycolysis/gluconeogenesis: 29, 36
- Pentose phosphate pathway: 24, 22
- Pyrimidine synthesis: 22, 16
- Ubiquinone and other terpenoid-quinone biosynthesis: 19, 2
- Pyruvate metabolism: 18, 19
- Peptide metabolism: 18, 3
- Methionine and cysteine metabolism: 12, 18
- Terpenoid backbone biosynthesis: 12, 5
- Arginine and proline metabolism: 11, 11
- Aminosugar metabolism: 11, 10
- Purine synthesis: 11, 12
- Phenylalanine metabolism: 11, 13
- Folate metabolism: 11, 12
- Starch and sucrose metabolism: 10, 10
- NAD metabolism: 10, 8
- Pentose and glucuronate interconversions: 9, 8
- CoA synthesis: 9, 10
- Fructose and mannose metabolism: 9, 8
- Plant polysaccharide degradation: 8, 4
- Glycine, serine, alanine, and threonine metabolism: 8, 8
- Lysine metabolism: 7, 6
- Purine catabolism: 7, 6
- Valine, leucine, and isoleucine metabolism: 7, 4
- Pyrimidine catabolism: 7, 6
- Citric acid cycle: 7, 6
- Galactose metabolism: 7, 9
- Vitamin B12 metabolism: 6, 0
- Alanine and aspartate metabolism: 6, 8
- Glutamate metabolism: 6, 6
- Reactions with no subsystem: 6, 6
- Tyrosine metabolism: 5, 8
- Glutathione metabolism: 5, 6
- Squalene and cholesterol synthesis: 5, 5
- Thiamine metabolism: 5, 6
- Propanoate metabolism: 4, 4
- Nucleotide salvage pathway: 4, 4
- Drug metabolism: 4, 2
- Cholesterol metabolism: 4, 4
- Vitamin B6 metabolism: 4, 5
- Vitamin B2 metabolism: 4, 7
- Bile acid metabolism: 4, 2
- Inositol phosphate metabolism: 3, 1
- Benzoate degradation: 2, 2
- Butanoate metabolism: 2, 1
- Fatty acid oxidation: 2, 4
- Nucleotide sugar metabolism: 2, 3
- Urea cycle: 2, 1
- Others: 2, 5
- ROS detoxification: 2, 2
- Glyoxylate and dicarboxylate metabolism: 2, 1
- Phosphonate and phosphinate metabolism: 1, 1
- Biotin metabolism: 1, 3
- Heme synthesis: 1, 1
- Heparan sulfate degradation: 1, 2
- tRNA Charging: 1, 1
- Miscellaneous: 1, 0
- Selenoamino acid metabolism: 1, 1
- Biosynthesis of siderophore group nonribosomal peptides: 1, 2
- Aminophosphonate metabolism: 1, 1
- Oxidative phosphorylation: 1, 1
- Lipoate metabolism: 1, 1
- Lipopolysaccharide biosynthesis: 1, 1
- Sulfur metabolism: 1, 2
- Unassigned: 1, 3